Butanoate metabolism in an organism or community that the file does not name
Subsystem of GCF_000010185_Fm (hariszaf/metabolic_toy_model), a genome-scale metabolic model of an organism or community that the file does not name. It holds 4 reactions and 2 genes.
The model file names no subsystems; reactions are grouped by the subsystem or pathway that their identifiers have in BiGG, VMH, KEGG or MetaCyc, so a group may be only a fragment of its pathway.

1. Alcohol dehydrogenase (butanol) NADP depnedent, EC 1.1.1.-, 1.1.1.1, 1.1.1.188, 1.1.1.2, 1.1.1.21
   Butanol + NADP+ => Butanal + H+ + NADPH  (cytosol)
   Genes: NC_010376_1_348

2. Butyrate kinase, EC 2.7.2.7
   ATP + Butyrate (n-C4:0) <=> ADP + Butanoyl phosphate  (cytosol)

3. Phosphate butyryltransferase, EC 2.3.1.19
   Butanoyl-CoA + Phosphate <=> Butanoyl phosphate + CoA  (cytosol)
   Genes: NC_010376_1_1633

4. HCO3 equilibration reaction, EC 4.2.1.1
   CO2 + H2O <=> H+ + Bicarbonate  (cytosol)
   Genes: none (spontaneous)